SRR9206446.asm1 (Gibbons-Lab/2021_microbiome_course_data): Glyoxylate and dicarboxylate metabolism
Organism: an organism or community that the file does not name
3 reactions and 5 genes.
The model file names no subsystems; reactions are grouped by the subsystem or pathway that their identifiers have in BiGG, VMH, KEGG or MetaCyc, so a group may be only a fragment of its pathway.

reaction | equation | compartment | EC | gene rule | PMID
2-dehydro-3-deoxy-phosphogluconate aldolase | 4 Hydroxy 2 oxoglutarate <=> Glyoxylate + Pyruvate | cytosol | 4.1.3.16, 4.1.3.42 | k141_93_28 | -
Glyoxylate oxidase | Glyoxylate + H2O + NAD+ => 2 H+ + NADH + Oxalate | cytosol | - | k141_45_79 | -
(3R)-3-Hydroxybutanoyl-CoA hydro-lyase | (R)-3-Hydroxybutyryl-CoA <=> Crotonoyl-CoA + H2O | cytosol | 4.2.1.55 | k141_126_22 or k141_127_9 or k141_83_58 | -

Genes: k141_93_28, k141_45_79, k141_126_22, k141_127_9, k141_83_58